Cardiolipin Biosynthesis CL(18:4(6Z,9Z,12Z,15Z)/18:0/18:4(6Z,9Z,12Z,15Z)/20:2(11Z,14Z)) (SMP0219525)

Organism: Homo sapiens
Category: Metabolite Pathway / Metabolic

Description
Cardiolipin (CL) is an important component of the inner mitochondrial membrane where it constitutes about 20% of the total lipid composition. It is essential for the optimal function of numerous enzymes that are involved in mitochondrial energy metabolism (Wikipedia). Cardiolipin biosynthesis occurs mainly in the mitochondria, but there also exists an alternative synthesis route for CDP-diacylglycerol that takes place in the endoplasmic reticulum. This second route may supplement this pathway. All membrane-localized enzymes are coloured dark green in the image. First, dihydroxyacetone phosphate (or glycerone phosphate) from glycolysis is used by the cytosolic enzyme glycerol-3-phosphate dehydrogenase [NAD(+)] to synthesize sn-glycerol 3-phosphate. Second, the mitochondrial outer membrane enzyme glycerol-3-phosphate acyltransferase esterifies an acyl-group to the sn-1 position of sn-glycerol 3-phosphate to form 1-acyl-sn-glycerol 3-phosphate (lysophosphatidic acid or LPA). Third, the enzyme 1-acyl-sn-glycerol-3-phosphate acyltransferase converts LPA into phosphatidic acid (PA or 1,2-diacyl-sn-glycerol 3-phosphate) by esterifying an acyl-group to the sn-2 position of the glycerol backbone. PA is then transferred to the inner mitochondrial membrane to continue cardiolipin synthesis. Fourth, magnesium-dependent phosphatidate cytidylyltransferase catalyzes the conversion of PA into CDP-diacylglycerol. Fifth, CDP-diacylglycerol--glycerol-3-phosphate 3-phosphatidyltransferase synthesizes phosphatidylglycerophosphate (PGP). Sixth, phosphatidylglycerophosphatase and protein-tyrosine phosphatase dephosphorylates PGP to form phosphatidylglycerol (PG). Last, cardiolipin synthase catalyzes the synthesis of cardiolipin by transferring a phosphatidyl group from a second CDP-diacylglycerol to PG. It requires a divalent metal cation cofactor.

Proteins
Glycerol-3-phosphate dehydrogenase [NAD(+)], cytoplasmic (GPD1, P21695); 1-Acyl-sn-glycerol-3-phosphate acyltransferase epsilon (AGPAT5, Q9NUQ2); Phosphatidate cytidylyltransferase 2 (CDS2, O95674); CDP-diacylglycerol--glycerol-3-phosphate 3-phosphatidyltransferase, mitochondrial (PGS1, Q32NB8); Phosphatidylglycerophosphatase and protein-tyrosine phosphatase 1 (PTPMT1, Q8WUK0); Cardiolipin synthase (CRLS1, Q9UJA2); Glycerol-3-phosphate acyltransferase

Genes in the diagram
GPAM

Metabolites
Coenzyme A; Cytidine monophosphate; Cytidine triphosphate; Dihydroxyacetone phosphate; Glycerol 3-phosphate; Hydrogen Ion; LysoPA(18:4(6Z,9Z,12Z,15Z)/0:0); NAD; NADH; PA(18:4(6Z,9Z,12Z,15Z)/18:0); PG(16:0/16:0); Phosphate; Pyrophosphate; Stearidonoyl-CoA; Stearoyl-CoA; Water

Reactions among these elements
1. Dihydroxyacetone phosphate + NADH => Glycerol 3-phosphate + NAD; catalyst: Glycerol-3-phosphate dehydrogenase [NAD(+)], cytoplasmic (GPD1)
2. Stearidonoyl-CoA + Glycerol 3-phosphate => Coenzyme A + LysoPA(18:4(6Z,9Z,12Z,15Z)/0:0); catalyst: Glycerol-3-phosphate acyltransferase (GPAM)

References
PMID 16678169, PMID 21173190, PMID 22409430, PMID 18238778, PMID 24549054, PMID 7772607, PMID 14702039, PMID 17974005